One subsystem of Aliivibrio_sp_A26_bc70_testmultiplegenomes (TheMEMOLab/SalmonMicrobialGenomeAtlas_SMGA), a genome-scale metabolic model of an organism or community that the file does not name: 5 reactions and 10 genes.

1. D-Fructose 1-Phosphate D-Glyceraldehyde-3-Phosphate-Lyase, EC 4.1.2.13
   D-Fructose 1-phosphate ⇌ Dihydroxyacetone phosphate + D-Glyceraldehyde  (cytosol)
   Genes: Aliivibrio_sp._A26_bc70__testmultiplegenomes.RAST.CDS.572

2. mannitol-1-phosphate 5-dehydrogenase, EC 1.1.1.17
   D-Mannitol 1-phosphate + NAD+ ⇌ D-Fructose 6-phosphate + H+ + NADH  (cytosol)
   Genes: Aliivibrio_sp._A26_bc70__testmultiplegenomes.RAST.CDS.326

3. Mannose-6-Phosphate Isomerase, EC 5.3.1.8
   D-Mannose 6-phosphate ⇌ D-Fructose 6-phosphate  (cytosol)
   Genes: Aliivibrio_sp._A26_bc70__testmultiplegenomes.RAST.CDS.4160 or Aliivibrio_sp._A26_bc70__testmultiplegenomes.RAST.CDS.4225 or Aliivibrio_sp._A26_bc70__testmultiplegenomes.RAST.CDS.4171 or Aliivibrio_sp._A26_bc70__testmultiplegenomes.RAST.CDS.3229 or Aliivibrio_sp._A26_bc70__testmultiplegenomes.RAST.CDS.4172 or Aliivibrio_sp._A26_bc70__testmultiplegenomes.RAST.CDS.1552

4. Alpha-galactosidase (EC 3.2.1.22)
   H2O + mannotriose (beta-1,4) ⇌ D-Galactose + Melibiose  (cytosol)
   Genes: Aliivibrio_sp._A26_bc70__testmultiplegenomes.RAST.CDS.1268

5. Phosphomannomutase, EC 5.4.2.8
   D-Mannose 1-phosphate ⇌ D-Mannose 6-phosphate  (cytosol)
   Genes: Aliivibrio_sp._A26_bc70__testmultiplegenomes.RAST.CDS.1799

Genes: Aliivibrio_sp._A26_bc70__testmultiplegenomes.RAST.CDS.572, Aliivibrio_sp._A26_bc70__testmultiplegenomes.RAST.CDS.326, Aliivibrio_sp._A26_bc70__testmultiplegenomes.RAST.CDS.4160, Aliivibrio_sp._A26_bc70__testmultiplegenomes.RAST.CDS.4225, Aliivibrio_sp._A26_bc70__testmultiplegenomes.RAST.CDS.4171, Aliivibrio_sp._A26_bc70__testmultiplegenomes.RAST.CDS.3229, Aliivibrio_sp._A26_bc70__testmultiplegenomes.RAST.CDS.4172, Aliivibrio_sp._A26_bc70__testmultiplegenomes.RAST.CDS.1552, Aliivibrio_sp._A26_bc70__testmultiplegenomes.RAST.CDS.1268, Aliivibrio_sp._A26_bc70__testmultiplegenomes.RAST.CDS.1799

Subsystem: Fructose and mannose metabolism